# Cardiolipin Biosynthesis CL(i-14:0/15:0/a-15:0/i-18:0) (SMP0312253, PW317911)

Organism: Mus musculus
Category: Metabolite Pathway / Metabolic
Propagated by homology from PW234861

## Description
Cardiolipin (CL) is an important component of the inner mitochondrial membrane where it constitutes about 20% of the total lipid composition. It is essential for the optimal function of numerous enzymes that are involved in mitochondrial energy metabolism (Wikipedia). Cardiolipin biosynthesis occurs mainly in the mitochondria, but there also exists an alternative synthesis route for CDP-diacylglycerol that takes place in the endoplasmic reticulum. This second route may supplement this pathway. All membrane-localized enzymes are coloured dark green in the image. First, dihydroxyacetone phosphate (or glycerone phosphate) from glycolysis is used by the cytosolic enzyme glycerol-3-phosphate dehydrogenase [NAD(+)] to synthesize sn-glycerol 3-phosphate. Second, the mitochondrial outer membrane enzyme glycerol-3-phosphate acyltransferase esterifies an acyl-group to the sn-1 position of sn-glycerol 3-phosphate to form 1-acyl-sn-glycerol 3-phosphate (lysophosphatidic acid or LPA). Third, the enzyme 1-acyl-sn-glycerol-3-phosphate acyltransferase converts LPA into phosphatidic acid (PA or 1,2-diacyl-sn-glycerol 3-phosphate) by esterifying an acyl-group to the sn-2 position of the glycerol backbone. PA is then transferred to the inner mitochondrial membrane to continue cardiolipin synthesis. Fourth, magnesium-dependent phosphatidate cytidylyltransferase catalyzes the conversion of PA into CDP-diacylglycerol. Fifth, CDP-diacylglycerol--glycerol-3-phosphate 3-phosphatidyltransferase synthesizes phosphatidylglycerophosphate (PGP). Sixth, phosphatidylglycerophosphatase and protein-tyrosine phosphatase dephosphorylates PGP to form phosphatidylglycerol (PG). Last, cardiolipin synthase catalyzes the synthesis of cardiolipin by transferring a phosphatidyl group from a second CDP-diacylglycerol to PG. It requires a divalent metal cation cofactor.

## Reactions among these elements
1. Dihydroxyacetone phosphate + NADH => Glycerol 3-phosphate + NAD; catalyst: Glycerol-3-phosphate dehydrogenase [NAD(+)], cytoplasmic (Gpd1)
2. Isotetradecanoyl-CoA + Glycerol 3-phosphate => Coenzyme A + LysoPA(i-14:0/0:0); catalyst: Glycerol-3-phosphate acyltransferase

## Proteins
Glycerol-3-phosphate dehydrogenase [NAD(+)], cytoplasmic (Gpd1, P13707); Glycerol-3-phosphate dehydrogenase [NAD(+)], cytoplasmic (Gpd1, Q5DTS5); 1-Acyl-sn-glycerol-3-phosphate acyltransferase epsilon (Agpat5, Q9D1E8); 1-acyl-sn-glycerol-3-phosphate acyltransferase epsilon (Agpat5, Q8CGN6); Phosphatidate cytidylyltransferase 2 (Cds2, Q99L43); Phosphatidate cytidylyltransferase 2 (Cds2, Q6NSU1); CDP-diacylglycerol--glycerol-3-phosphate 3-phosphatidyltransferase, mitochondrial (Pgs1, Q8BHF7); CDP-diacylglycerol--glycerol-3-phosphate 3-phosphatidyltransferase, mitochondrial (Pgs1, Q8R4R7); Phosphatidylglycerophosphatase and protein-tyrosine phosphatase 1 (Ptpmt1, Q66GT5); Phosphatidylglycerophosphatase and protein-tyrosine phosphatase 1 (Ptpmt1, Q9D622); Glycerol-3-phosphate acyltransferase; Cardiolipin synthase

## Genes in the diagram
Gpam, Crls1

## Metabolites
CDP-DG(a-15:0/i-18:0); Coenzyme A; Cytidine monophosphate; Cytidine triphosphate; Dihydroxyacetone phosphate; Glycerol 3-phosphate; Hydrogen Ion; Isotetradecanoyl-CoA; LysoPA(i-14:0/0:0); NAD; NADH; Pentadecanoyl-CoA; PG(16:0/16:0); Phosphate; Pyrophosphate; Water

## References
PMID 3027100, PMID 3755721, PMID 3015943, PMID 1721057, PMID 16682971, PMID 16141072